SRR9205884.asm1 (Gibbons-Lab/2021_microbiome_course_data): PHAs Metabolism
Organism: an organism or community that the file does not name
95 reactions and 4 genes.
The model file names no subsystems; reactions are grouped by the subsystem or pathway that their identifiers have in BiGG, VMH, KEGG or MetaCyc, so a group may be only a fragment of its pathway.

reaction | equation | compartment | EC | gene rule | PMID
3HAACOAT80: 3 Hydroxyacyl ACPCoA Transacylase | (R)-3-Hydroxyoctanoyl-[acyl-carrier protein] + CoA <=> Acyl carrier protein + (R)-Hydroxyoctanoyl-CoA | cytosol | - | - | -
RECOAH3: 3 hydroxyacyl Coa dehydratase   3R  3 hydroxyoctanoyl CoA | (R)-Hydroxyoctanoyl-CoA <=> H2O + Trans-Oct-2-enoyl-CoA | cytosol | - | k141_63_356 | -
RHACOAE80: R hydroxy acyl CoA thioesterase  C80 | (R)-Hydroxyoctanoyl-CoA + H2O => 3 hydroxyoctanoic acid + CoA + H+ | cytosol | - | - | -
ACSPHAC80: R 3 Hydroxyacid Acyl CoA Synthetase  C80 | 3 hydroxyoctanoic acid + ATP + CoA => (R)-Hydroxyoctanoyl-CoA + AMP + Diphosphate | cytosol | - | k141_23_50 or k141_49_82 | -
RHACOAR80: 3R  3 Hydroxyacyl CoANADP oxidoreductase | 3-Oxooctanoyl-CoA + H+ + NADPH <=> (R)-Hydroxyoctanoyl-CoA + NADP+ | cytosol | 1.1.1.36 | k141_41_6 | -
ACSPHAC40: R 3 Hydroxyacid Acyl CoA Synthetase  C40 | ATP + (R)-3-Hydroxybutanoate + CoA => (R)-3-Hydroxybutyryl-CoA + AMP + Diphosphate | cytosol | - | k141_23_50 or k141_49_82 | -
RHACOAR100: 3R  3 Hydroxyacyl CoANADP oxidoreductase | 3-Oxodecanoyl-CoA + H+ + NADPH <=> (R)-Hydroxydecanoyl-CoA + NADP+ | cytosol | 1.1.1.36 | k141_41_6 | -
RECOAH4: 3 hydroxyacyl Coa dehydratase   3R  3 hydroxydecanoyl CoA | (R)-Hydroxydecanoyl-CoA <=> Trans-Dec-2-enoyl-CoA + H2O | cytosol | - | k141_63_356 | -
RHACOAE100: R hydroxy acyl CoA thioesterase  C100 | (R)-Hydroxydecanoyl-CoA + H2O => 3 hydroxydecanoic acid + CoA + H+ | cytosol | - | - | -
ACSPHAC100: R 3 Hydroxyacid Acyl CoA Synthetase  C100 | 3 hydroxydecanoic acid + ATP + CoA => (R)-Hydroxydecanoyl-CoA + AMP + Diphosphate | cytosol | - | k141_23_50 or k141_49_82 | -
RHACOAR101: 3R  3 Hydroxyacyl CoANADP oxidoreductase | 3 oxo 4Z decenoyl CoA + H+ + NADPH <=> 3 Hydroxy 4Z decenoyl CoA + NADP+ | cytosol | - | k141_41_6 | -
RECOAH26: 3 hydroxyacyl Coa dehydratase   R  3 hydroxy  4Z  decenyl CoA | 3 Hydroxy 4Z decenoyl CoA <=> 2 trans 4 cis decadienoyl CoA + H2O | cytosol | - | k141_63_356 | -
RHACOAEP101: R hydroxy phenyl acyl CoA thioesterase  C101 | 3 Hydroxy 4Z decenoyl CoA + H2O => 3 Hydroxy 4Z decenic acid + CoA + H+ | cytosol | - | - | -
ACSPHAC101: R 3 Hydroxyacid Acyl CoA Synthetase  C101 | 3 Hydroxy 4Z decenic acid + ATP + CoA => 3 Hydroxy 4Z decenoyl CoA + AMP + Diphosphate | cytosol | - | k141_23_50 or k141_49_82 | -
RHACOAR120: R  Hydroxyacyl CoANADP oxidoreductase | 3-Oxododecanoyl-CoA + H+ + NADPH <=> (R)-3-Hydroxydodecanoyl-CoA + NADP+ | cytosol | - | k141_41_6 | -
RECOAH5: 3 hydroxyacyl Coa dehydratase   3R  3 hydroxydodecanoyl CoA | (R)-3-Hydroxydodecanoyl-CoA <=> Trans-Dodec-2-enoyl-CoA + H2O | cytosol | - | k141_63_356 | -
RHACOAE120: R hydroxy acyl CoA thioesterase  C120 | (R)-3-Hydroxydodecanoyl-CoA + H2O => 3 Hydroxydodecanoic acid + CoA + H+ | cytosol | - | - | -
ACSPHAC120: R 3 Hydroxyacid Acyl CoA Synthetase  C120 | 3 Hydroxydodecanoic acid + ATP + CoA => (R)-3-Hydroxydodecanoyl-CoA + AMP + Diphosphate | cytosol | - | k141_23_50 or k141_49_82 | -
RHACOAR121d5: R  Hydroxyacyl CoANADP oxidoreductase | 3 oxo 5Z dodedecenyl CoA + H+ + NADPH <=> (R)-Hydroxydodecanoyl-5-en-CoA + NADP+ | cytosol | - | k141_41_6 | -
RECOAH22: 3 hydroxyacyl Coa dehydratase   3R  3 hydroxy  5Z  dodedecenyl CoA | (R)-Hydroxydodecanoyl-5-en-CoA <=> Trans cis dodedeca 2 5 dienoyl CoA + H2O | cytosol | - | k141_63_356 | -
RHACOAE121: R hydroxy acyl CoA thioesterase  C121 | (R)-Hydroxydodecanoyl-5-en-CoA + H2O => 3 Hydroxydodecanoic 5 en acid + CoA + H+ | cytosol | - | - | -
ACSPHAC121: R 3 Hydroxyacid Acyl CoA Synthetase  C121 | 3 Hydroxydodecanoic 5 en acid + ATP + CoA => (R)-Hydroxydodecanoyl-5-en-CoA + AMP + Diphosphate | cytosol | - | k141_23_50 or k141_49_82 | -
RHACOAR121d6: R  Hydroxyacyl CoANADP oxidoreductase | 3 oxo 6Z dodedecenyl CoA + H+ + NADPH <=> 3 hydroxy 6Z dodedecenyl CoA + NADP+ | cytosol | - | k141_41_6 | -
RECOAH25: 3 hydroxyacyl Coa dehydratase   R  3 hydroxy  6Z  dodedecenyl CoA | 3 hydroxy 6Z dodedecenyl CoA <=> Trans cis dodedec 2 6 dienoyl CoA + H2O | cytosol | - | k141_63_356 | -
RHACOAE121d6: R hydroxy acyl CoA thioesterase  C121d6 | 3 hydroxy 6Z dodedecenyl CoA + H2O => 3 Hydroxydodecanoic 6 en acid + CoA + H+ | cytosol | - | - | -
ACSPHAC121d6: R 3 Hydroxyacid Acyl CoA Synthetase  C121d6 | 3 Hydroxydodecanoic 6 en acid + ATP + CoA => 3 hydroxy 6Z dodedecenyl CoA + AMP + Diphosphate | cytosol | - | k141_23_50 or k141_49_82 | -
RHACOAR140: 3R  3 Hydroxyacyl CoANADP oxidoreductase | 3-Oxotetradecanoyl-CoA + H+ + NADPH <=> (R)-3-hydroxytetradecanoyl-coa + NADP+ | cytosol | 1.1.1.36 | k141_41_6 | -
RECOAH6: 3 hydroxyacyl Coa dehydratase   3R  3 hydroxytetradecanoyl CoA | (R)-3-hydroxytetradecanoyl-coa <=> H2O + Trans-Tetradec-2-enoyl-CoA | cytosol | - | k141_63_356 | -
RHACOAE140: R hydroxy acyl CoA thioesterase  C140 | (R)-3-hydroxytetradecanoyl-coa + H2O => 3 Hydroxytetradecanoic acid + CoA + H+ | cytosol | - | - | -
ACSPHAC140: R 3 Hydroxyacid Acyl CoA Synthetase  C140 | 3 Hydroxytetradecanoic acid + ATP + CoA => (R)-3-hydroxytetradecanoyl-coa + AMP + Diphosphate | cytosol | - | k141_23_50 or k141_49_82 | -
RHACOAR141d5: R  Hydroxyacyl CoANADP oxidoreductase | 3 oxo 5Z tetradecenyl CoA + H+ + NADPH <=> 3 hydroxy 5Z tetradecenyl CoA + NADP+ | cytosol | - | k141_41_6 | -
RECOAH23: 3 hydroxyacyl Coa dehydratase   3R  3 hydroxy  5Z  tetradecenyl CoA | 3 hydroxy 5Z tetradecenyl CoA <=> H2O + Trans cis tetradeca 2 5 dienoyl CoA | cytosol | - | k141_63_356 | -
RHACOAE141d5: R hydroxy acyl CoA thioesterase  C141 | 3 hydroxy 5Z tetradecenyl CoA + H2O => 3 hydroxy 5Z tetradecenic acid + CoA + H+ | cytosol | - | - | -
ACSPHAC141d5: R 3 Hydroxyacid Acyl CoA Synthetase  C141 | 3 hydroxy 5Z tetradecenic acid + ATP + CoA => 3 hydroxy 5Z tetradecenyl CoA + AMP + Diphosphate | cytosol | - | k141_23_50 or k141_49_82 | -
RHACOAR141d7: R  Hydroxyacyl CoANADP oxidoreductase | 3 oxo 7Z tetradecenyl CoA + H+ + NADPH <=> (R)-3-hydroxy-cis-myristol-7-eoyl-CoA + NADP+ | cytosol | - | k141_41_6 | -
RECOAH21: 3 hydroxyacyl Coa dehydratase   3R  3 hydroxy  7Z  tetradecenyl CoA | (R)-3-hydroxy-cis-myristol-7-eoyl-CoA <=> H2O + Trans cis tetradeca 2 7 dienoyl CoA | cytosol | - | k141_63_356 | -
RHACOAE141: R hydroxy acyl CoA thioesterase  C141 | (R)-3-hydroxy-cis-myristol-7-eoyl-CoA + H2O => 3 hydroxy cis myristol 7 en + CoA + H+ | cytosol | - | - | -
ACSPHAC141: R 3 Hydroxyacid Acyl CoA Synthetase  C141 | 3 hydroxy cis myristol 7 en + ATP + CoA => (R)-3-hydroxy-cis-myristol-7-eoyl-CoA + AMP + Diphosphate | cytosol | - | k141_23_50 or k141_49_82 | -
RHACOAR142: R  Hydroxyacyl CoANADP oxidoreductase | 3 oxo 5Z 8Z tetradec dienyl CoA + H+ + NADPH <=> 3 hydroxy 5Z 8Z tetradecedienyl CoA + NADP+ | cytosol | - | k141_41_6 | -
RECOAH24: 3 hydroxyacyl Coa dehydratase   3R  3 hydroxy 5Z 8Z  tetradecedienyl CoA | 3 hydroxy 5Z 8Z tetradecedienyl CoA <=> H2O + Trans cis cis tetradec 2 5 8 trienoyl CoA | cytosol | - | k141_63_356 | -
RHACOAE142: R hydroxy acyl CoA thioesterase  C142 | 3 hydroxy 5Z 8Z tetradecedienyl CoA + H2O => 3 hydroxy 5Z 8Z tetradecedienic acid + CoA + H+ | cytosol | - | - | -
ACSPHAC142: R 3 Hydroxyacid Acyl CoA Synthetase  C142 | 3 hydroxy 5Z 8Z tetradecedienic acid + ATP + CoA => 3 hydroxy 5Z 8Z tetradecedienyl CoA + AMP + Diphosphate | cytosol | - | k141_23_50 or k141_49_82 | -
RHACOAR60: 3R  3 Hydroxyacyl CoANADP oxidoreductase | 3-Oxohexanoyl-CoA + H+ + NADPH <=> (R)-Hydroxyhexanoyl-CoA + NADP+ | cytosol | 1.1.1.36 | k141_41_6 | -
RECOAH2: 3 hydroxyacyl Coa dehydratase   3R  3 hydroxyhexanoyl CoA | (R)-Hydroxyhexanoyl-CoA <=> H2O + Trans-Hex-2-enoyl-CoA | cytosol | - | k141_63_356 | -
RHACOAE60: R hydroxy acyl CoA thioesterase  C60 | (R)-Hydroxyhexanoyl-CoA + H2O => 3 hydroxyhexanoic acid + CoA + H+ | cytosol | - | - | -
ACSPHAC60: R 3 Hydroxyacid Acyl CoA Synthetase  C60 | 3 hydroxyhexanoic acid + ATP + CoA => (R)-Hydroxyhexanoyl-CoA + AMP + Diphosphate | cytosol | - | k141_23_50 or k141_49_82 | -
RHACOAR70: 3R  3 Hydroxyacyl CoANADP oxidoreductase | 3 oxoheptanoyl CoA + H+ + NADPH <=> 3 Hydroxyheptanoyl CoA + NADP+ | cytosol | - | k141_41_6 | -
RECOAH9: 3 hydroxyacyl Coa dehydratase   3R  3 hydroxyheptanoyl CoA | 3 Hydroxyheptanoyl CoA <=> H2O + Hep 2 enoyl CoA | cytosol | - | k141_63_356 | -
RHACOAE70: R hydroxy acyl CoA thioesterase  C70 | 3 Hydroxyheptanoyl CoA + H2O => 3 hydroxyheptanoic acid + CoA + H+ | cytosol | - | - | -
ACSPHAC70: R 3 Hydroxyacid Acyl CoA Synthetase  C70 | 3 hydroxyheptanoic acid + ATP + CoA => 3 Hydroxyheptanoyl CoA + AMP + Diphosphate | cytosol | - | k141_23_50 or k141_49_82 | -
RHACOAR90: 3R  3 Hydroxyacyl CoANADP oxidoreductase | 3 Oxononanoyl CoA + H+ + NADPH <=> 3 Hydroxynonanoyl CoA + NADP+ | cytosol | - | k141_41_6 | -
RECOAH10: 3 hydroxyacyl Coa dehydratase   3R  3 hydroxynonanoyl CoA | 3 Hydroxynonanoyl CoA <=> H2O + Nona 2 enoyl CoA | cytosol | - | k141_63_356 | -
RHACOAE90: R hydroxy acyl CoA thioesterase  C90 | 3 Hydroxynonanoyl CoA + H2O => 3 hydroxynonanoic acid + CoA + H+ | cytosol | - | - | -
ACSPHAC90: R 3 Hydroxyacid Acyl CoA Synthetase  C90 | 3 hydroxynonanoic acid + ATP + CoA => 3 Hydroxynonanoyl CoA + AMP + Diphosphate | cytosol | - | k141_23_50 or k141_49_82 | -
RHACOARP100: R  Hydroxyacyl CoANADP oxidoreductase | 3 Oxophenyldecanoyl CoA + H+ + NADPH <=> 3 Hydroxyphenyldecanoyl CoA + NADP+ | cytosol | - | k141_41_6 | -
RECOAH11: 3 hydroxyacyl Coa dehydratase   3R  3 hydroxyphenyldecanoyl CoA | 3 Hydroxyphenyldecanoyl CoA <=> H2O + Phenyl deca 2 enoyl CoA | cytosol | - | k141_63_356 | -
RHACOAEP100: R hydroxy phenyl acyl CoA thioesterase  Phenyl C100 | 3 Hydroxyphenyldecanoyl CoA + H2O => 3 Hydroxy 10 phenyldecanoic acid + CoA + H+ | cytosol | - | - | -
ACSPHACP100: R 3 Hydroxyacid Acyl CoA Synthetase  Phenyl C100 | 3 Hydroxy 10 phenyldecanoic acid + ATP + CoA => 3 Hydroxyphenyldecanoyl CoA + AMP + Diphosphate | cytosol | - | k141_23_50 | -
RHACOARP40: R  Hydroxyacyl CoANADP oxidoreductase | 3 Oxophenylbutanoyl CoA + H+ + NADPH <=> 3 Hydroxyphenylbutanoyl CoA + NADP+ | cytosol | - | k141_41_6 | -
RECOAH17: 3 hydroxyacyl Coa dehydratase   3R  3 hydroxyphenylbutanoyl CoA | 3 Hydroxyphenylbutanoyl CoA <=> H2O + 4 Phenyl but 2 enoyl CoA | cytosol | - | k141_63_356 | -
RHACOAEP40: R hydroxy phenyl acyl CoA thioesterase  Phenyl C40 | 3 Hydroxyphenylbutanoyl CoA + H2O => 3 Hydroxyphenylbutanoic acid + CoA + H+ | cytosol | - | - | -
ACSPHACP40: R 3 Hydroxyacid Acyl CoA Synthetase  Phenyl C40 | 3 Hydroxyphenylbutanoic acid + ATP + CoA => 3 Hydroxyphenylbutanoyl CoA + AMP + Diphosphate | cytosol | - | k141_23_50 | -
RHACOARP50: R  Hydroxyacyl CoANADP oxidoreductase | 3 Oxophenylpentanoyl CoA + H+ + NADPH <=> 3 Hydroxyphenylpentanoyl CoA + NADP+ | cytosol | - | k141_41_6 | -
RECOAH16: 3 hydroxyacyl Coa dehydratase   3R  3 hydroxyphenylpentanoyl CoA | 3 Hydroxyphenylpentanoyl CoA <=> H2O + Phenyl pent 2 enoyl CoA | cytosol | - | k141_63_356 | -
RHACOAEP50: R hydroxy phenyl acyl CoA thioesterase  Phenyl C50 | 3 Hydroxyphenylpentanoyl CoA + H2O => 3 Hydroxy 5 phenylpentanoic acic + CoA + H+ | cytosol | - | - | -
ACSPHACP50: R 3 Hydroxyacid Acyl CoA Synthetase  Phenyl C50 | 3 Hydroxy 5 phenylpentanoic acic + ATP + CoA => 3 Hydroxyphenylpentanoyl CoA + AMP + Diphosphate | cytosol | - | k141_23_50 | -
RHACOARP60: R  Hydroxyacyl CoANADP oxidoreductase | 3 Oxophenylhexanoyl CoA + H+ + NADPH <=> 3 Hydroxyphenylhexanoyl CoA + NADP+ | cytosol | - | k141_41_6 | -
RECOAH15: 3 hydroxyacyl Coa dehydratase   3R  3 hydroxyphenylhexanoyl CoA | 3 Hydroxyphenylhexanoyl CoA <=> H2O + Phenyl hexa 2 enoyl CoA | cytosol | - | k141_63_356 | -
RHACOAEP60: R hydroxy phenyl acyl CoA thioesterase  Phenyl C60 | 3 Hydroxyphenylhexanoyl CoA + H2O => 3 Hydroxy 6 phenylhexanoic acid + CoA + H+ | cytosol | - | - | -
ACSPHACP60: R 3 Hydroxyacid Acyl CoA Synthetase  Phenyl C60 | 3 Hydroxy 6 phenylhexanoic acid + ATP + CoA => 3 Hydroxyphenylhexanoyl CoA + AMP + Diphosphate | cytosol | - | k141_23_50 | -
RHACOARP70: R  Hydroxyacyl CoANADP oxidoreductase | 3 Oxophenylheptanoyl CoA + H+ + NADPH <=> 3 Hydroxyphenylheptanoyl CoA + NADP+ | cytosol | - | k141_41_6 | -
RECOAH14: 3 hydroxyacyl Coa dehydratase   3R  3 hydroxyphenylheptanoyl CoA | 3 Hydroxyphenylheptanoyl CoA <=> H2O + Phenyl hepta 2 enoyl CoA | cytosol | - | k141_63_356 | -
RHACOAEP70: R hydroxy phenyl acyl CoA thioesterase  Phenyl C70 | 3 Hydroxyphenylheptanoyl CoA + H2O => 3 Hydroxy 7 phenylheptanoic acid + CoA + H+ | cytosol | - | - | -
ACSPHACP70: R 3 Hydroxyacid Acyl CoA Synthetase  Phenyl C70 | 3 Hydroxy 7 phenylheptanoic acid + ATP + CoA => 3 Hydroxyphenylheptanoyl CoA + AMP + Diphosphate | cytosol | - | k141_23_50 | -
RHACOARP80: R  Hydroxyacyl CoANADP oxidoreductase | 3 Oxophenyloctanoyl CoA + H+ + NADPH <=> 3 Hydroxyphenyloctanoyl CoA + NADP+ | cytosol | - | k141_41_6 | -
RECOAH13: 3 hydroxyacyl Coa dehydratase   3R  3 hydroxyphenyloctanoyl CoA | 3 Hydroxyphenyloctanoyl CoA <=> H2O + Phenyl octa 2 enoyl CoA | cytosol | - | k141_63_356 | -
RHACOAEP80: R hydroxy phenyl acyl CoA thioesterase  Phenyl C80 | 3 Hydroxyphenyloctanoyl CoA + H2O => 3 Hydroxy 8 phenyloctanoic acid + CoA + H+ | cytosol | - | - | -
ACSPHACP80: R 3 Hydroxyacid Acyl CoA Synthetase  Phenyl C80 | 3 Hydroxy 8 phenyloctanoic acid + ATP + CoA => 3 Hydroxyphenyloctanoyl CoA + AMP + Diphosphate | cytosol | - | k141_23_50 | -
RHACOARP90: R  Hydroxyacyl CoANADP oxidoreductase | 3 Oxophenylnonanoyl CoA + H+ + NADPH <=> 3 Hydroxyphenylnonanoyl CoA + NADP+ | cytosol | - | k141_41_6 | -
RECOAH12: 3 hydroxyacyl Coa dehydratase   3R  3 hydroxyphenylnonanoyl CoA | 3 Hydroxyphenylnonanoyl CoA <=> H2O + Phenyl nona 2 enoyl CoA | cytosol | - | k141_63_356 | -
RHACOAEP90: R hydroxy phenyl acyl CoA thioesterase  Phenyl C90 | 3 Hydroxyphenylnonanoyl CoA + H2O => 3 Hydroxy 9 phenylnonanoic acid + CoA + H+ | cytosol | - | - | -
ACSPHACP90: R 3 Hydroxyacid Acyl CoA Synthetase  Phenyl C90 | 3 Hydroxy 9 phenylnonanoic acid + ATP + CoA => 3 Hydroxyphenylnonanoyl CoA + AMP + Diphosphate | cytosol | - | k141_23_50 | -
RHACOART60: R  Hydroxyacyl CoANADP oxidoreductase | 3 Oxo 6 acetylthiohexanoyl CoA + H+ + NADPH <=> 3 Hydroxy 6 acetylthiohexanoyl CoA + NADP+ | cytosol | - | k141_41_6 | -
RECOAH19: 3 hydroxyacyl Coa dehydratase   3R  3 hydroxy 6 acetylthiohexanoyl CoA | 3 Hydroxy 6 acetylthiohexanoyl CoA <=> 6 acetylthiohex 2 enoyl CoA + H2O | cytosol | - | k141_63_356 | -
RHACOAET60: R hydroxy acetylthio acyl CoA thioesterase  Acetylthio C60 | 3 Hydroxy 6 acetylthiohexanoyl CoA + H2O => 3 Hydroxy 6acetylthiohexanoic acid + CoA + H+ | cytosol | - | - | -
ACSPHACT60: R 3 Hydroxyacid Acyl CoA Synthetase  Acetylthio C60 | 3 Hydroxy 6acetylthiohexanoic acid + ATP + CoA => 3 Hydroxy 6 acetylthiohexanoyl CoA + AMP + Diphosphate | cytosol | - | k141_23_50 | -
ACSPHAC160: R 3 Hydroxyacid Acyl CoA Synthetase  C160 | 3 Hydroxyhexadecanoic acid + ATP + CoA => 3 Hydroxyhexadecanoyl CoA + AMP + Diphosphate | cytosol | - | k141_23_50 or k141_49_82 | -
RECOAH7: 3 hydroxyacyl Coa dehydratase   3R  3 hydroxyhexadecanoyl CoA | 3 Hydroxyhexadecanoyl CoA <=> H2O + Trans-Hexadec-2-enoyl-CoA | cytosol | - | k141_63_356 | -
RHACOAE160: R hydroxy acyl CoA thioesterase  C160 | 3 Hydroxyhexadecanoyl CoA + H2O => 3 Hydroxyhexadecanoic acid + CoA + H+ | cytosol | - | - | -
ACSPHAC50: R 3 Hydroxyacid Acyl CoA Synthetase  C50 | 3 Hydroxypentanoic acid + ATP + CoA => 3 Hydroxpypentoyl CoA + AMP + Diphosphate | cytosol | - | k141_23_50 or k141_49_82 | -
RECOAH8: 3 hydroxyacyl Coa dehydratase   3R  3 hydroxypentanoyl CoA | 3 Hydroxpypentoyl CoA <=> H2O + Pent-2-enoyl-CoA | cytosol | - | k141_63_356 | -
RHACOAE50: R hydroxy acyl CoA thioesterase  C50 | 3 Hydroxpypentoyl CoA + H2O => 3 Hydroxypentanoic acid + CoA + H+ | cytosol | - | - | -
ACSPHACT40: R 3 Hydroxyacid Acyl CoA Synthetase  Acetylthio C40 | 3 Hydroxy 4 acetylthiobutanoic acid + ATP + CoA => 3 Hydroxy 4 acetylthiobutanyl CoA + AMP + Diphosphate | cytosol | - | k141_23_50 | -
RECOAH20: 3 hydroxyacyl Coa dehydratase   3R  3 hydroxy 4 acetylthiobutanoyl CoA | 3 Hydroxy 4 acetylthiobutanyl CoA <=> 4 acetylthiobut 2 enoyl CoA + H2O | cytosol | - | k141_63_356 | -
RHACOAET40: R hydroxy acetylthio acyl CoA thioesterase  Acetylthio C40 | 3 Hydroxy 4 acetylthiobutanyl CoA + H2O => 3 Hydroxy 4 acetylthiobutanoic acid + CoA + H+ | cytosol | - | - | -